2-Oxocarboxylic acid metabolism - Clostridioides difficile 630
KEGG pathway cdf01210
Organism: Clostridioides difficile 630 (Prokaryotes > Bacteria > Clostridia > Clostridioides)
Genes are placed on KEGG's reference pathway by orthology. The organism may not use every step.
Class: Pathway map

Ornithine biosynthesis, glutamate => ornithine (module M00028, complete in this genome)
1. L-Glutamate => N-Acetyl-L-glutamate. Acetyl-CoA + L-Glutamate <=> CoA + N-Acetyl-L-glutamate (R00259, EC 2.3.1.1). Catalysed by glutamate N-acetyltransferase / amino-acid N-acetyltransferase: argJ (CD630_20330).
2. N-Acetyl-L-glutamate => N-Acetyl-L-glutamate 5-phosphate. ATP + N-Acetyl-L-glutamate <=> ADP + N-Acetyl-L-glutamate 5-phosphate (R02649, EC 2.7.2.8). Catalysed by acetylglutamate kinase: argB (CD630_20320).
3. N-Acetyl-L-glutamate 5-phosphate => N-Acetyl-L-glutamate 5-semialdehyde. N-Acetyl-L-glutamate 5-semialdehyde + Orthophosphate + NADP+ <=> N-Acetyl-L-glutamate 5-phosphate + NADPH + H+ (R03443, EC 1.2.1.38). Catalysed by N-acetyl-gamma-glutamyl-phosphate reductase: argC (CD630_20340).
4. N-Acetyl-L-glutamate 5-semialdehyde => N-Acetylornithine. N-Acetylornithine + 2-Oxoglutarate <=> N-Acetyl-L-glutamate 5-semialdehyde + L-Glutamate (R02283, EC 2.6.1.11). Catalysed by acetylornithine/N-succinyldiaminopimelate aminotransferase: argM (CD630_20310).
5. N-Acetylornithine => L-Ornithine. N-Acetylornithine + H2O <=> Acetate + L-Ornithine (R00669, EC 3.5.1.16). Catalysed by acetylornithine deacetylase: argE (CD630_03030). Alternatively: N-Acetylornithine + L-Glutamate <=> L-Ornithine + N-Acetyl-L-glutamate (R02282, EC 2.3.1.35). Catalysed by glutamate N-acetyltransferase / amino-acid N-acetyltransferase: argJ.

Leucine biosynthesis, 2-oxoisovalerate => 2-oxoisocaproate (module M00432, complete in this genome)
1. 3-Methyl-2-oxobutanoic acid + Acetyl-CoA => alpha-Isopropylmalate. alpha-Isopropylmalate + CoA <=> Acetyl-CoA + 3-Methyl-2-oxobutanoic acid + H2O (R01213, EC 2.3.3.13). Catalysed by 2-isopropylmalate synthase: leuA (CD630_09890).
2. alpha-Isopropylmalate => (2R,3S)-3-Isopropylmalate. alpha-Isopropylmalate <=> 2-Isopropylmaleate + H2O (R03968, EC 4.2.1.33). Catalysed by 3-isopropylmalate/(R)-2-methylmalate dehydratase large subunit: leuC (CD630_09900); 3-isopropylmalate/(R)-2-methylmalate dehydratase small subunit: leuD (CD630_09910). Then: (2R,3S)-3-Isopropylmalate <=> 2-Isopropylmaleate + H2O (R04001, EC 4.2.1.33). Catalysed by 3-isopropylmalate/(R)-2-methylmalate dehydratase large subunit: leuC; 3-isopropylmalate/(R)-2-methylmalate dehydratase small subunit: leuD.
3. (2R,3S)-3-Isopropylmalate => 4-Methyl-2-oxopentanoate. (2R,3S)-3-Isopropylmalate + NAD+ <=> (2S)-2-Isopropyl-3-oxosuccinate + NADH + H+ (R04426, EC 1.1.1.85). Catalysed by 3-isopropylmalate dehydrogenase: leuB (CD630_09920). Then: 4-Methyl-2-oxopentanoate + CO2 <=> (2S)-2-Isopropyl-3-oxosuccinate (R01652). Non-enzymatic.

Pyruvate oxidation, pyruvate => acetyl-CoA (module M00307, complete in this genome)
1. Pyruvate + Thiamin diphosphate => 2-(alpha-Hydroxyethyl)thiamine diphosphate. Pyruvate + Thiamin diphosphate <=> 2-(alpha-Hydroxyethyl)thiamine diphosphate + CO2 (R00014, EC 2.2.1.6). Catalysed by acetolactate synthase I/II/III large subunit: ilvB (CD630_15660).
2. 2-(alpha-Hydroxyethyl)thiamine diphosphate + Enzyme N6-(lipoyl)lysine => [Dihydrolipoyllysine-residue acetyltransferase] S-acetyldihydrolipoyllysine + Thiamin diphosphate. Reaction R03270. No gene is listed for this step.
3. [Dihydrolipoyllysine-residue acetyltransferase] S-acetyldihydrolipoyllysine => Acetyl-CoA + Enzyme N6-(dihydrolipoyl)lysine. Acetyl-CoA + Enzyme N6-(dihydrolipoyl)lysine <=> CoA + [Dihydrolipoyllysine-residue acetyltransferase] S-acetyldihydrolipoyllysine (R02569, EC 2.3.1.12). Catalysed by pyruvate dehydrogenase E2 component (dihydrolipoyllysine-residue acetyltransferase): acoC (CD630_00380).
- Alternative to steps 1-3: Pyruvate => Acetyl-CoA. Pyruvate + CoA + NAD+ <=> Acetyl-CoA + CO2 + NADH + H+ (R00209, EC 1.2.1.104). Catalysed by dihydrolipoyl dehydrogenase: acoL (CD630_00390), CD630_07230; pyruvate dehydrogenase E2 component (dihydrolipoyllysine-residue acetyltransferase): acoC. Alternatively: 2 Reduced ferredoxin + Acetyl-CoA + CO2 + 2 H+ <=> 2 Oxidized ferredoxin + Pyruvate + CoA (R01196, EC 1.2.7.1, 1.2.7.11). Catalysed by 2-oxoglutarate/2-oxoacid ferredoxin oxidoreductase subunit alpha: CD630_01160; 2-oxoglutarate/2-oxoacid ferredoxin oxidoreductase subunit beta: CD630_01170, CD630_21980; pyruvate-ferredoxin/flavodoxin oxidoreductase: pfo (CD630_26820). Alternatively: Pyruvate + CoA + Oxidized flavodoxin <=> Acetyl-CoA + CO2 + Reduced flavodoxin (R10866, EC 1.2.8.1). Catalysed by pyruvate-ferredoxin/flavodoxin oxidoreductase: pfo.
4. Enzyme N6-(dihydrolipoyl)lysine => Enzyme N6-(lipoyl)lysine. Enzyme N6-(dihydrolipoyl)lysine + NAD+ <=> Enzyme N6-(lipoyl)lysine + NADH + H+ (R07618, EC 1.8.1.4). Catalysed by dihydrolipoyl dehydrogenase: acoL, CD630_07230.

Valine/isoleucine biosynthesis, pyruvate => valine / 2-oxobutanoate => isoleucine (module M00019, partly present)
1. Pyruvate => (S)-2-Acetolactate. (S)-2-Acetolactate + CO2 <=> 2 Pyruvate (R00226, EC 2.2.1.6). Catalysed by acetolactate synthase I/II/III large subunit: ilvB.
2. (S)-2-Acetolactate <=> 3-Hydroxy-3-methyl-2-oxobutanoic acid (R05071, EC 1.1.1.86). Catalysed by ketol-acid reductoisomerase: ilvC (CD630_15650).
3. 3-Hydroxy-3-methyl-2-oxobutanoic acid => (R)-2,3-Dihydroxy-3-methylbutanoate. (R)-2,3-Dihydroxy-3-methylbutanoate + NADP+ <=> 3-Hydroxy-3-methyl-2-oxobutanoic acid + NADPH + H+ (R04440, EC 1.1.1.86). Catalysed by ketol-acid reductoisomerase: ilvC.
- Alternative to steps 2-3: (S)-2-Acetolactate => (R)-2,3-Dihydroxy-3-methylbutanoate. (R)-2,3-Dihydroxy-3-methylbutanoate + NADP+ <=> (S)-2-Acetolactate + NADPH + H+ (R04439, EC 1.1.1.86). Catalysed by ketol-acid reductoisomerase: ilvC.
4. (R)-2,3-Dihydroxy-3-methylbutanoate => 3-Methyl-2-oxobutanoic acid. (R)-2,3-Dihydroxy-3-methylbutanoate <=> 3-Methyl-2-oxobutanoic acid + H2O (R04441, EC 4.2.1.9). Catalysed by dihydroxy-acid dehydratase: ilvD (CD630_20140).
5. 3-Methyl-2-oxobutanoic acid <=> L-Valine. Reaction R01214. No gene is listed for this step.
6. New starting compound: 2-Oxobutanoate => (S)-2-Aceto-2-hydroxybutanoate. Pyruvate + 2-Oxobutanoate <=> (S)-2-Aceto-2-hydroxybutanoate + CO2 (R08648, EC 2.2.1.6). Catalysed by acetolactate synthase I/II/III large subunit: ilvB.
7. (S)-2-Aceto-2-hydroxybutanoate <=> (R)-3-Hydroxy-3-methyl-2-oxopentanoate (R05069, EC 1.1.1.86). Catalysed by ketol-acid reductoisomerase: ilvC.
8. (R)-3-Hydroxy-3-methyl-2-oxopentanoate => (R)-2,3-Dihydroxy-3-methylpentanoate. (R)-2,3-Dihydroxy-3-methylpentanoate + NADP+ <=> (R)-3-Hydroxy-3-methyl-2-oxopentanoate + NADPH + H+ (R05068, EC 1.1.1.86). Catalysed by ketol-acid reductoisomerase: ilvC.
9. (R)-2,3-Dihydroxy-3-methylpentanoate => (S)-3-Methyl-2-oxopentanoic acid. (R)-2,3-Dihydroxy-3-methylpentanoate <=> (S)-3-Methyl-2-oxopentanoic acid + H2O (R05070, EC 4.2.1.9). Catalysed by dihydroxy-acid dehydratase: ilvD.
10. (S)-3-Methyl-2-oxopentanoic acid <=> L-Isoleucine. Reaction R02199. No gene is listed for this step.

Isoleucine biosynthesis, pyruvate => 2-oxobutanoate (module M00535, partly present)
1. Pyruvate => (R)-2-Methylmalate. Reaction R07399. No gene is listed for this step.
2. (R)-2-Methylmalate => 2-Methylmaleate. (R)-2-Methylmalate <=> 2-Methylmaleate + H2O (R03896, EC 4.2.1.35). Catalysed by 3-isopropylmalate/(R)-2-methylmalate dehydratase large subunit: leuC; 3-isopropylmalate/(R)-2-methylmalate dehydratase small subunit: leuD.
3. 2-Methylmaleate => D-erythro-3-Methylmalate. 2-Methylmaleate + H2O <=> D-erythro-3-Methylmalate (R03898, EC 4.2.1.35). Catalysed by 3-isopropylmalate/(R)-2-methylmalate dehydratase large subunit: leuC; 3-isopropylmalate/(R)-2-methylmalate dehydratase small subunit: leuD.
4. D-erythro-3-Methylmalate => 2-Oxobutanoate. 2-Oxobutanoate + CO2 + NADH + H+ <=> D-erythro-3-Methylmalate + NAD+ (R00994, EC 1.1.1.85). Catalysed by 3-isopropylmalate dehydrogenase: leuB.

Further reactions
- Isocitrate => 2-Oxoglutarate. Isocitrate + NAD+ <=> 2-Oxoglutarate + CO2 + NADH + H+ (R00709, EC 1.1.1.41). Catalysed by isocitrate dehydrogenase (NAD+): icd (CD630_08340).
- L-Aspartate => 4-Phospho-L-aspartate. ATP + L-Aspartate <=> ADP + 4-Phospho-L-aspartate (R00480, EC 2.7.2.4). Catalysed by aspartate kinase: dapG (CD630_13220), lysC (CD630_20540).
- 4-Phospho-L-aspartate => L-Aspartate 4-semialdehyde. L-Aspartate 4-semialdehyde + Orthophosphate + NADP+ <=> 4-Phospho-L-aspartate + NADPH + H+ (R02291, EC 1.2.1.11). Catalysed by aspartate-semialdehyde dehydrogenase: asd (CD630_32240).
- Links 2-Oxoglutarate + L-Phenylalanine and L-Glutamate + Phenylpyruvate. L-Phenylalanine + 2-Oxoglutarate <=> Phenylpyruvate + L-Glutamate (R00694, EC 2.6.1.1). Catalysed by aspartate aminotransferase: aspC (CD630_01070), aspB (CD630_13390); aspartate aminotransferase: CD630_28280.
- Links 2-Oxoglutarate + L-Tyrosine and L-Glutamate + 3-(4-Hydroxyphenyl)pyruvate. L-Tyrosine + 2-Oxoglutarate <=> 3-(4-Hydroxyphenyl)pyruvate + L-Glutamate (R00734, EC 2.6.1.1). Catalysed by aspartate aminotransferase: aspC, aspB; aspartate aminotransferase: CD630_28280.
- 2-Oxoglutarate => Succinyl-CoA. 2 Reduced ferredoxin + Succinyl-CoA + CO2 + 2 H+ <=> 2 Oxidized ferredoxin + 2-Oxoglutarate + CoA (R01197, EC 1.2.7.11, 1.2.7.3). Catalysed by 2-oxoglutarate/2-oxoacid ferredoxin oxidoreductase subunit alpha: CD630_01160; 2-oxoglutarate/2-oxoacid ferredoxin oxidoreductase subunit beta: CD630_01170, CD630_21980; 2-oxoglutarate ferredoxin oxidoreductase subunit delta: CD630_01150, CD630_21991; 2-oxoglutarate ferredoxin oxidoreductase subunit gamma: CD630_01180, CD630_21970, CD630_24270.
- 2-Oxoglutarate => Succinyl-CoA. 2-Oxoglutarate + CoA + NAD+ <=> Succinyl-CoA + CO2 + NADH + H+ (R08549, EC 1.2.1.105). Catalysed by dihydrolipoyl dehydrogenase: acoL, CD630_07230.
- 2-Oxoadipate => Glutaryl-CoA. 2-Oxoadipate + CoA + NAD+ <=> Glutaryl-CoA + CO2 + NADH + H+ (R01933, EC 1.2.1.-). Catalysed by dihydrolipoyl dehydrogenase: acoL, CD630_07230.
- 2-Oxoadipate <=> L-2-Aminoadipate. L-2-Aminoadipate + 2-Oxoglutarate <=> 2-Oxoadipate + L-Glutamate (R01939, EC 2.6.1.39). Catalysed by 2-aminoadipate transaminase: CD630_36640.
- 3-Methyl-2-oxobutanoic acid => 2-Methylpropanoyl-CoA. 3-Methyl-2-oxobutanoic acid + CoA + NAD+ <=> 2-Methylpropanoyl-CoA + CO2 + NADH + H+ (R01210, EC 1.2.1.25). Catalysed by dihydrolipoyl dehydrogenase: acoL, CD630_07230.
- (S)-3-Methyl-2-oxopentanoic acid => (S)-2-Methylbutanoyl-CoA. (S)-3-Methyl-2-oxopentanoic acid + CoA + NAD+ <=> (S)-2-Methylbutanoyl-CoA + CO2 + NADH + H+ (R03171, EC 1.2.1.25). Catalysed by dihydrolipoyl dehydrogenase: acoL, CD630_07230.
- Oxaloacetate <=> L-Aspartate. L-Aspartate + 2-Oxoglutarate <=> Oxaloacetate + L-Glutamate (R00355, EC 2.6.1.1). Catalysed by aspartate aminotransferase: aspC, aspB; aspartate aminotransferase: CD630_28280.
- alpha-Isopropylmalate => (2R,3S)-3-Isopropylmalate. (2R,3S)-3-Isopropylmalate <=> alpha-Isopropylmalate (R10170, EC 4.2.1.33). Catalysed by 3-isopropylmalate/(R)-2-methylmalate dehydratase large subunit: leuC; 3-isopropylmalate/(R)-2-methylmalate dehydratase small subunit: leuD.
- (2R,3S)-3-Isopropylmalate => 4-Methyl-2-oxopentanoate. (2R,3S)-3-Isopropylmalate + NAD+ <=> 4-Methyl-2-oxopentanoate + CO2 + NADH + H+ (R10052, EC 1.1.1.85). Catalysed by 3-isopropylmalate dehydrogenase: leuB.
- 4-Methyl-2-oxopentanoate => 3-Methylbutanoyl-CoA. 4-Methyl-2-oxopentanoate + CoA + NAD+ <=> 3-Methylbutanoyl-CoA + CO2 + NADH + H+ (R01651, EC 1.2.1.25). Catalysed by dihydrolipoyl dehydrogenase: acoL, CD630_07230.
- L-Alanine <=> Pyruvate. L-Alanine + Glyoxylate <=> Pyruvate + Glycine (R00369, EC 2.6.1.-). Catalysed by 2-aminoadipate transaminase: CD630_36640.
- 2-(2'-Methylthio)ethylmalic acid <=> 3-(2'-Methylthio)ethylmalic acid (R08620, EC 4.2.1.170). Catalysed by 3-isopropylmalate/(R)-2-methylmalate dehydratase large subunit: leuC.
- 2-(3'-Methylthio)propylmalic acid <=> 3-(3'-Methylthio)propylmalic acid (R08624, EC 4.2.1.170). Catalysed by 3-isopropylmalate/(R)-2-methylmalate dehydratase large subunit: leuC.
- 2-(4'-Methylthio)butylmalic acid <=> 3-(4'-Methylthio)butylmalic acid (R08628, EC 4.2.1.170). Catalysed by 3-isopropylmalate/(R)-2-methylmalate dehydratase large subunit: leuC.
- 2-(5'-Methylthio)pentylmalic acid <=> 3-(5'-Methylthio)pentylmalic acid (R08634, EC 4.2.1.170). Catalysed by 3-isopropylmalate/(R)-2-methylmalate dehydratase large subunit: leuC.
- 2-(6'-Methylthio)hexylmalic acid <=> 3-(6'-Methylthio)hexylmalic acid (R08641, EC 4.2.1.170). Catalysed by 3-isopropylmalate/(R)-2-methylmalate dehydratase large subunit: leuC.
- 2-(7'-Methylthio)heptylmalic acid <=> 3-(7'-Methylthio)heptylmalic acid (R08645, EC 4.2.1.170). Catalysed by 3-isopropylmalate/(R)-2-methylmalate dehydratase large subunit: leuC.

Modules complete in this genome
- Ornithine biosynthesis, glutamate => ornithine (M00028)
- Leucine biosynthesis, 2-oxoisovalerate => 2-oxoisocaproate (M00432)
- Pyruvate oxidation, pyruvate => acetyl-CoA (M00307)
